A KEGG organism pathway
Organism: Pandoraea sp. XY-2 (Prokaryotes > Bacteria > Betaproteobacteria > Pandoraea)
Derived from the reference map by orthology, which does not show that the pathway is active here.

[Reaction sequence 1]
1) Phosphoenolpyruvate + CO2 => Oxaloacetate. Orthophosphate + Oxaloacetate <=> H2O + Phosphoenolpyruvate + CO2 (R00345, EC 4.1.1.31). Catalysed by phosphoenolpyruvate carboxylase: DRB87_05985.
2) Oxaloacetate => (S)-Malate. (S)-Malate + NAD+ <=> Oxaloacetate + NADH + H+ (R00342, EC 1.1.1.37). Catalysed by malate dehydrogenase: DRB87_08650.

[Reaction sequence 2 (genes listed for only part of it)]
1) CO2 + D-Ribulose 1,5-bisphosphate => 3-Phospho-D-glycerate. Reaction R00024. No gene is listed for this step.
2) 3-Phospho-D-glycerate => 3-Phospho-D-glyceroyl phosphate. Reaction R01512. No gene is listed for this step.
3) 3-Phospho-D-glyceroyl phosphate => D-Glyceraldehyde 3-phosphate. D-Glyceraldehyde 3-phosphate + Orthophosphate + NAD+ <=> 3-Phospho-D-glyceroyl phosphate + NADH + H+ (R01061, EC 1.2.1.12). Catalysed by glyceraldehyde 3-phosphate dehydrogenase (phosphorylating): gap (DRB87_19770).
4) D-Glyceraldehyde 3-phosphate <=> Glycerone phosphate (R01015, EC 5.3.1.1). Catalysed by triosephosphate isomerase (TIM): DRB87_08445.
5) D-Glyceraldehyde 3-phosphate + Glycerone phosphate => D-Fructose 1,6-bisphosphate. D-Fructose 1,6-bisphosphate <=> Glycerone phosphate + D-Glyceraldehyde 3-phosphate (R01068, EC 4.1.2.13). Catalysed by fructose-bisphosphate aldolase, class II: DRB87_16585.
6) D-Fructose 1,6-bisphosphate => D-Fructose 6-phosphate. D-Fructose 1,6-bisphosphate + H2O <=> D-Fructose 6-phosphate + Orthophosphate (R00762, EC 3.1.3.11). Catalysed by fructose-1,6-bisphosphatase I: DRB87_15670.
7) D-Fructose 6-phosphate + D-Glyceraldehyde 3-phosphate <=> D-Erythrose 4-phosphate + D-Xylulose 5-phosphate (R01067, EC 2.2.1.1). Catalysed by transketolase: tkt (DRB87_19775), tkt (DRB87_04975), DRB87_04995, tkt (DRB87_11440), DRB87_07680.
8) D-Erythrose 4-phosphate + Glycerone phosphate => Sedoheptulose 1,7-bisphosphate. Sedoheptulose 1,7-bisphosphate <=> Glycerone phosphate + D-Erythrose 4-phosphate (R01829, EC 4.1.2.13). Catalysed by fructose-bisphosphate aldolase, class II: DRB87_16585.
9) From the product of step 7: D-Erythrose 4-phosphate + D-Fructose 6-phosphate => Sedoheptulose 7-phosphate + D-Glyceraldehyde 3-phosphate. Sedoheptulose 7-phosphate + D-Glyceraldehyde 3-phosphate <=> D-Erythrose 4-phosphate + D-Fructose 6-phosphate (R08575, EC 2.2.1.2). Catalysed by transaldolase: tal (DRB87_11425), tal (DRB87_09565).
10) From the product of step 8: Sedoheptulose 1,7-bisphosphate => Sedoheptulose 7-phosphate. Reaction R01845. No gene is listed for this step.
11) Sedoheptulose 7-phosphate + D-Glyceraldehyde 3-phosphate <=> D-Ribose 5-phosphate + D-Xylulose 5-phosphate (R01641, EC 2.2.1.1). Catalysed by transketolase: tkt, DRB87_04995, DRB87_07680.
12) D-Ribose 5-phosphate <=> D-Ribulose 5-phosphate (R01056, EC 5.3.1.6). Catalysed by ribose 5-phosphate isomerase A: DRB87_09570.
13) From the product of step 11: D-Xylulose 5-phosphate => D-Ribulose 5-phosphate. D-Ribulose 5-phosphate <=> D-Xylulose 5-phosphate (R01529, EC 5.1.3.1). Catalysed by ribulose-phosphate 3-epimerase: DRB87_20270.
14) D-Ribulose 5-phosphate => D-Ribulose 1,5-bisphosphate. Reaction R01523. No gene is listed for this step.

[Further reactions]
(S)-Malate <=> Pyruvate + CO2. (S)-Malate + NADP+ <=> Pyruvate + CO2 + NADPH + H+ (R00216, EC 1.1.1.40). Catalysed by malate dehydrogenase (oxaloacetate-decarboxylating)(NADP+): DRB87_21745, DRB87_19810, DRB87_17630.

The pathway described above: Carbon fixation in photosynthetic organisms - Pandoraea sp. XY-2
KEGG pathway pand00710
Class: Metabolism > Energy metabolism

[Modules complete in this genome]
CAM (Crassulacean acid metabolism), dark (M00168)
